Cardiolipin Biosynthesis CL(13:0/i-18:0/i-19:0/i-21:0) (SMP0198518)

Organism: Homo sapiens
Category: Metabolite Pathway / Metabolic

Reactions among these elements:
1. Dihydroxyacetone phosphate + NADH => Glycerol 3-phosphate + NAD; catalyst: Glycerol-3-phosphate dehydrogenase [NAD(+)], cytoplasmic (GPD1)

Proteins:
Glycerol-3-phosphate dehydrogenase [NAD(+)], cytoplasmic (GPD1, P21695); 1-Acyl-sn-glycerol-3-phosphate acyltransferase epsilon (AGPAT5, Q9NUQ2); Phosphatidate cytidylyltransferase 2 (CDS2, O95674); CDP-diacylglycerol--glycerol-3-phosphate 3-phosphatidyltransferase, mitochondrial (PGS1, Q32NB8); Phosphatidylglycerophosphatase and protein-tyrosine phosphatase 1 (PTPMT1, Q8WUK0); Cardiolipin synthase (CRLS1, Q9UJA2); Glycerol-3-phosphate acyltransferase

Genes in the diagram:
GPAM

Metabolites:
CDP-DG(i-19:0/i-21:0); Coenzyme A; Cytidine monophosphate; Cytidine triphosphate; Dihydroxyacetone phosphate; Glycerol 3-phosphate; Hydrogen Ion; Isooctadecanoyl-CoA; NAD; NADH; PG(16:0/16:0); Phosphate; Pyrophosphate; Tridecanoyl-CoA; Water

Description:
Cardiolipin (CL) is an important component of the inner mitochondrial membrane where it constitutes about 20% of the total lipid composition. It is essential for the optimal function of numerous enzymes that are involved in mitochondrial energy metabolism (Wikipedia). Cardiolipin biosynthesis occurs mainly in the mitochondria, but there also exists an alternative synthesis route for CDP-diacylglycerol that takes place in the endoplasmic reticulum. This second route may supplement this pathway. All membrane-localized enzymes are coloured dark green in the image. First, dihydroxyacetone phosphate (or glycerone phosphate) from glycolysis is used by the cytosolic enzyme glycerol-3-phosphate dehydrogenase [NAD(+)] to synthesize sn-glycerol 3-phosphate. Second, the mitochondrial outer membrane enzyme glycerol-3-phosphate acyltransferase esterifies an acyl-group to the sn-1 position of sn-glycerol 3-phosphate to form 1-acyl-sn-glycerol 3-phosphate (lysophosphatidic acid or LPA). Third, the enzyme 1-acyl-sn-glycerol-3-phosphate acyltransferase converts LPA into phosphatidic acid (PA or 1,2-diacyl-sn-glycerol 3-phosphate) by esterifying an acyl-group to the sn-2 position of the glycerol backbone. PA is then transferred to the inner mitochondrial membrane to continue cardiolipin synthesis. Fourth, magnesium-dependent phosphatidate cytidylyltransferase catalyzes the conversion of PA into CDP-diacylglycerol. Fifth, CDP-diacylglycerol--glycerol-3-phosphate 3-phosphatidyltransferase synthesizes phosphatidylglycerophosphate (PGP). Sixth, phosphatidylglycerophosphatase and protein-tyrosine phosphatase dephosphorylates PGP to form phosphatidylglycerol (PG). Last, cardiolipin synthase catalyzes the synthesis of cardiolipin by transferring a phosphatidyl group from a second CDP-diacylglycerol to PG. It requires a divalent metal cation cofactor.

References:
PMID 16678169, PMID 21173190, PMID 22409430, PMID 16460752, PMID 24549054, PMID 7772607, PMID 14702039, PMID 17974005